Naphthalene degradation in Limosilactobacillus reuteri
Subsystem of Lactobacillus reuteri strain 117n (Tjmoutinho/Lactobacillus), a genome-scale metabolic model of Limosilactobacillus reuteri. It holds 7 reactions and 5 genes.
The model file names no subsystems; reactions are grouped by the subsystem or pathway that their identifiers have in BiGG, VMH, KEGG or MetaCyc, so a group may be only a fragment of its pathway.

reaction | equation | compartment | EC | gene rule | PMID
rxn04723 | H2O + NAD + 3-Methylsalicylaldehyde ⇌ NADH + 2 H+ + 3-Methylsalicylate | cytosol | 1.2.1.- | 1598_._328_._peg_._1127 | -
(2-naphthyl)methanol:NAD+ oxidoreductase | NAD + (2-Naphthyl)methanol ⇌ NADH + H+ + 2-Naphthaldehyde | cytosol | 1.1.1.1 | 1598_._328_._peg_._1311 or 1598_._328_._peg_._2096 or 1598_._328_._peg_._2135 or 1598_._328_._peg_._758 | -
rxn04737 | H2O + NAD + 2-Naphthaldehyde ⇌ NADH + 2 H+ + 2-Naphthoic acid | cytosol | 1.2.1.- | 1598_._328_._peg_._1127 | -
salicylaldehyde:NAD+ oxidoreductase | H2O + NAD + Salicylaldehyde ⇌ NADH + 2 H+ + SALC | cytosol | 1.2.1.-, 1.2.1.65 | 1598_._328_._peg_._1127 | -
1-hydroxymethylnaphthalene:NAD+ oxidoreductase | NAD + 1-Naphthalenemethanol ⇌ NADH + H+ + 1-Naphthaldehyde | cytosol | 1.1.1.1 | 1598_._328_._peg_._1311 or 1598_._328_._peg_._2096 or 1598_._328_._peg_._2135 or 1598_._328_._peg_._758 | -
rxn04727 | H2O + NAD + 1-Naphthaldehyde ⇌ NADH + 2 H+ + 1-Naphthoic acid | cytosol | 1.2.1.- | 1598_._328_._peg_._1127 | -
rxn04744 | H2O + NAD + 4-Hydroxymethylsalicylaldehyde ⇌ NADH + 2 H+ + 4-Hydroxymethylsalicylate | cytosol | 1.2.1.- | 1598_._328_._peg_._1127 | -

Genes: 1598_._328_._peg_._1127, 1598_._328_._peg_._1311, 1598_._328_._peg_._2096, 1598_._328_._peg_._2135, 1598_._328_._peg_._758